Organism: Bos taurus
Category: Metabolite Pathway / Metabolic

Description
A triglyceride (TG, triacylglycerol, TAG, or triacylglyceride) is an ester derived from glycerol and three fatty acids. Triglycerides are the main constituents of body fat in humans and other animals, as well as vegetable fat. They are also present in the blood to enable the bidirectional transference of adipose fat and blood glucose from the liver, and are a major component of human skin oils (Wikipedia). De novo biosynthesis of triglycerides is also known as the phosphatidic acid pathway, and it is mainly associated with the liver and adipose tissue. All membrane-localized enzymes are coloured dark green in the image. First, dihydroxyacetone phosphate (or glycerone phosphate) from glycolysis is used by the cytosolic enzyme glycerol-3-phosphate dehydrogenase [NAD(+)] to synthesize sn-glycerol 3-phosphate. Second, the mitochondrial outer membrane enzyme glycerol-3-phosphate acyltransferase esterifies an acyl-group to the sn-1 position of sn-glycerol 3-phosphate to form 1-acyl-sn-glycerol 3-phosphate (lysophosphatidic acid or LPA). The next three steps are localized to the endoplasmic reticulum membrane. The enzyme 1-acyl-sn-glycerol-3-phosphate acyltransferase converts LPA into phosphatidic acid (1,2-diacyl-sn-glycerol 3-phosphate) by esterifying an acyl-group to the sn-2 position of the glycerol backbone. Next, magnesium-dependent phosphatidate phosphatase catalyzes the conversion of phosphatidic acid into diacylglycerol. Last, the enzyme diacylglycerol O-acyltransferase synthesizes triacylglycerol from diacylglycerol and a fatty acyl-CoA.

Proteins
Glycerol-3-phosphate dehydrogenase [NAD(+)], cytoplasmic (GPD1, Q5EA88); Dihydroxyacetone phosphate acyltransferase (GNPAT, A4IF87); Lipin 1 (LPIN1, E1BPE8); Diacylglycerol O-acyltransferase 1 (DGAT1, Q8MK44); 1-acyl-sn-glycerol-3-phosphate acyltransferase alpha (AGPAT1, Q95JH2)

Metabolites
Coenzyme A; DG(20:3(8Z,11Z,14Z)/22:6(4Z,7Z,10Z,13Z,16Z,19Z)/0:0); Dihomo-gamma-Linolenoyl-CoA; Dihydroxyacetone phosphate; Docosahexaenoyl-CoA; Glycerol 3-phosphate; Hydrogen Ion; LPA(20:3(8Z,11Z,14Z)/0:0); NAD; NADH; Nervonoyl-CoA; PA(20:3(8Z,11Z,14Z)/22:6(4Z,7Z,10Z,13Z,16Z,19Z)); Phosphate; TG(20:3(8Z,11Z,14Z)/22:6(4Z,7Z,10Z,13Z,16Z,19Z)/24:1(15Z)); Water

Reactions and transport
1. NADH + Dihydroxyacetone phosphate + Hydrogen Ion => NAD + Glycerol 3-phosphate; catalyst: Glycerol-3-phosphate dehydrogenase [NAD(+)], cytoplasmic (GPD1)
2. Dihomo-gamma-Linolenoyl-CoA + Glycerol 3-phosphate => Coenzyme A + LPA(20:3(8Z,11Z,14Z)/0:0); catalyst: Dihydroxyacetone phosphate acyltransferase (GNPAT)
3. Transport: LPA(20:3(8Z,11Z,14Z)/0:0) [Mitochondrial Outer Membrane] => LPA(20:3(8Z,11Z,14Z)/0:0) [Endoplasmic Reticulum Membrane]
4. Docosahexaenoyl-CoA + LPA(20:3(8Z,11Z,14Z)/0:0) => Coenzyme A + PA(20:3(8Z,11Z,14Z)/22:6(4Z,7Z,10Z,13Z,16Z,19Z)); catalyst: 1-acyl-sn-glycerol-3-phosphate acyltransferase alpha (AGPAT1)
5. Water + PA(20:3(8Z,11Z,14Z)/22:6(4Z,7Z,10Z,13Z,16Z,19Z)) => DG(20:3(8Z,11Z,14Z)/22:6(4Z,7Z,10Z,13Z,16Z,19Z)/0:0) + Phosphate; catalyst: Lipin 1 (LPIN1)
6. Nervonoyl-CoA + DG(20:3(8Z,11Z,14Z)/22:6(4Z,7Z,10Z,13Z,16Z,19Z)/0:0) => Coenzyme A + TG(20:3(8Z,11Z,14Z)/22:6(4Z,7Z,10Z,13Z,16Z,19Z)/24:1(15Z)); catalyst: Diacylglycerol O-acyltransferase 1 (DGAT1)

Linked pathways
Glycolysis via Dihydroxyacetone phosphate

References
PMID 8944226, PMID 16305752, PMID 11860120, PMID 19393038, PMID 11827942, PMID 12077321

Pathway: De Novo Triacylglycerol Biosynthesis TG(20:3(8Z,11Z,14Z)/22:6(4Z,7Z,10Z,13Z,16Z,19Z)/24:1(15Z)) (SMP0076783, PW077799)